Valine, leucine, isoleucine metabolism in an organism or community that the file does not name
Subsystem of Model Exported from COBRA Toolbox (CarolinSchulte/bacteroid-metabolism), a genome-scale metabolic model of an organism or community that the file does not name. It holds 17 reactions and 10 genes.

- 2-Oxoglutarate + L-Leucine <=> L-Glutamate + 4MOP in the cytosol_0. leucine aminotransferase (EC 2.6.1.6), encoded by RL_RS06915 or RL_RS16495. IlvE and IlvE1 identified in bacteroid proteome
- 2-Oxoglutarate + L-Valine <=> L-Glutamate + 3-Methyl-2-oxobutanoate in the cytosol_0. valine aminotransferase (EC 2.6.1.6), encoded by RL_RS06915 or RL_RS16495. IlvE and IlvE1 identified in bacteroid proteome
- 2-Oxoglutarate + L-Isoleucine <=> L-Glutamate + 3MOP in the cytosol_0. isoleucine aminotransferase (EC 2.6.1.42), encoded by RL_RS06915 or RL_RS16495. IlvE and IlvE1 identified in bacteroid proteome
- H2O + Acetyl-CoA + 3-Methyl-2-oxobutanoate => CoA + H+ + 2-Isopropylmalate in the cytosol_0. 2-isopropylmalate synthase (EC 2.3.3.13), encoded by RL_RS18090. LeuA1 identified in bacteroid proteome
- 2-Isopropylmalate <=> H2O + 2-Isopropylmaleate in the cytosol_0. 2-isopropylmalate isomerase (EC 4.2.1.33), encoded by RL_RS23465 or RL_RS24210. Both proteins identified in bacteroid proteome
- 3-Isopropylmalate <=> H2O + 2-Isopropylmaleate in the cytosol_0. 3-Isopropylmalate hydro-lyase (EC 4.2.1.33), encoded by RL_RS23465 or RL_RS24210. Both proteins identified in bacteroid proteome
- 2,3-Dihydroxy-isovalerate => H2O + 3-Methyl-2-oxobutanoate in the cytosol_0. 2,3-Dihydroxy-3-methylbutanoate hydro-lyase (EC 4.2.1.9), encoded by RL_RS09390. IlvD1 identified in bacteroid proteome
- ALCTT <=> 2-Oxo-3-hydroxyisovalerate in the cytosol_0. acetolactate methylmutase (EC 5.4.99.3), encoded by RL_RS16515. IlvC identified in bacteroid proteome
- NADP + 2,3-Dihydroxy-isovalerate <=> NADPH + H+ + 2-Oxo-3-hydroxyisovalerate in the cytosol_0. (R)-2-3-dihydroxy-3-methylbutanoate oxidoreductase (EC 1.1.1.86), encoded by RL_RS16515. IlvC identified in bacteroid proteome
- NAD + 3-Isopropylmalate <=> NADH + H+ + 2-isopropyl-3-oxosuccinate in the cytosol_0. 3-isopropylmalate dehydrogenase (EC 1.1.1.85), encoded by RL_RS24220. LeuB identified in bacteroid proteome
- H+ + 2-isopropyl-3-oxosuccinate => CO2 + 4MOP in the cytosol_0. 2-Oxo-4-methyl-3-carboxypentanoate decarboxylation (EC 1.1.1.85), spontaneous (no gene).
- NADP + 2,3-Dihydroxy-3-methylvalerate <=> NADPH + H+ + (R)-3-Hydroxy-3-methyl-2-oxopentanoate in the cytosol_0. (S)-2-aceto-2-hydroxybutanoate reductoisomerase reaction 2 (EC 1.1.1.86), encoded by RL_RS16515. IlvC identified in bacteroid proteome
- 2-Aceto-2-hydroxybutanoate <=> (R)-3-Hydroxy-3-methyl-2-oxopentanoate in the cytosol_0. (S)-2-aceto-2-hydroxybutanoate reductoisomerase reaction 1 (EC 1.1.1.86), encoded by RL_RS16515. IlvC identified in bacteroid proteome
- 2,3-Dihydroxy-3-methylvalerate => H2O + 3MOP in the cytosol_0. (R)-2-3-dihydroxy-3-methylpentanoate dehydratase (EC 4.2.1.9), encoded by RL_RS09390. IlvD1 identified in bacteroid proteome
- Pyruvate + TPP + H+ => CO2 + 2-Hydroxyethyl-ThPP in the cytosol_0. acetolactone synthease - thiamine diphosphate acetaldehyde transferase (EC 2.2.1.6), encoded by RL_RS16715 and RL_RS16710. IlvI and IlvH identified in bacteroid proteome; insertions in ilvH detrimental for bacteroids according to Wheatley et al. 2020
- TPP + ALCTT <=> Pyruvate + 2-Hydroxyethyl-ThPP in the cytosol_0. acetolactate synthase (EC 2.2.1.6), encoded by RL_RS16715 and RL_RS16710. IlvI and IlvH identified in bacteroid proteome
- 2-Oxobutyrate + 2-Hydroxyethyl-ThPP <=> TPP + 2-Aceto-2-hydroxybutanoate in the cytosol_0. (S)-2-aceto-2-hydroxybutanoate synthase (EC 2.2.1.6), encoded by RL_RS16715 and RL_RS16710. IlvI and IlvH identified in bacteroid proteome